Path2Models BMID000000142050: Aflatoxin biosynthesis
Organism: Corynebacterium diphtheriae (strain 241)
1 reaction and 2 genes.
The model assigns no subsystems; reactions are grouped by the KEGG pathway of their KEGG reaction, so a group may be only a fragment of its pathway. Arrows are two-way because the pipeline did not curate directions.

1. Acetyl-CoA:carbon-dioxide ligase (ADP-forming), EC 6.4.1.2
   H(+) + malonyl-CoA(5-) + ADP + phosphate ⇌ acetyl-CoA(4-) + ATP + bicarbonate  (intracellular)
   Genes: CD241_0714 or CD241_0589
   KEGG R00742

Genes: CD241_0714, CD241_0589